One subsystem of AGORA2 Salmonella enterica subsp enterica serovar Enteritidis str 648902 6 8, a genome-scale metabolic model of Salmonella enterica subsp enterica serovar Enteritidis str 648902 6 8, version 2.01: 419 reactions (part 1 of 2).

reaction | equation | compartment | EC | gene rule | PMID
(S)-propane-1,2-diol diffusion extracellular to periplasm | (S)-propane-1,2-diol [extracellular space] <=> (S)-propane-1,2-diol [periplasm] | several | - | - | -
S-Propane-1,2-diol facilitated transport, periplasmatic | (S)-propane-1,2-diol [periplasm] <=> (S)-propane-1,2-diol [cytosol] | several | - | - | -
1,5-Diaminopentane diffusion extracellular to periplasm | 1,5-Diaminopentane [extracellular space] <=> 1,5-Diaminopentane [periplasm] | several | - | - | -
Lysine/Cadaverine antiporter, periplasmatic | 1,5-Diaminopentane [cytosol] + H+ [periplasm] + L-lysine [periplasm] <=> 1,5-Diaminopentane [periplasm] + H+ [cytosol] + L-lysine [cytosol] | several | - | - | -
L-lysine reversible transport via proton symport, periplasmatic | H+ [periplasm] + L-lysine [periplasm] <=> H+ [cytosol] + L-lysine [cytosol] | several | - | - | -
L-lysine transport out via proton antiport (cytoplasm to extracellular), periplasmatic | H+ [periplasm] + L-lysine [cytosol] => H+ [cytosol] + L-lysine [periplasm] | several | - | - | -
L-lysine diffusion extracellular to periplasm | L-lysine [extracellular space] <=> L-lysine [periplasm] | several | - | - | -
1,5-Diaminopentane (cadaverine) export, periplasmatic | 1,5-Diaminopentane [cytosol] => 1,5-Diaminopentane [periplasm] | several | - | - | -
2-Dehydro-3-deoxy-D-gluconate diffusion extracellular to periplasm | 2-Dehydro-3-deoxy-D-gluconate [extracellular space] <=> 2-Dehydro-3-deoxy-D-gluconate [periplasm] | several | - | - | -
2-dehydro-3-deoxy-D-gluconate transport via proton symport, reversible, periplasmatic | 2-Dehydro-3-deoxy-D-gluconate [periplasm] + H+ [periplasm] <=> 2-Dehydro-3-deoxy-D-gluconate [cytosol] + H+ [cytosol] | several | - | - | -
2-Demethylmenaquinone 8 diffusion extracellular to periplasm | 2-Demethylmenaquinone 8 [extracellular space] <=> 2-Demethylmenaquinone 8 [periplasm] | several | - | - | -
2-Demethylmenaquinone 8 uptake via ABC transporter, periplasmatic | 2-Demethylmenaquinone 8 [periplasm] + ATP [cytosol] + H2O [cytosol] => 2-Demethylmenaquinone 8 [cytosol] + ADP [cytosol] + H+ [cytosol] + phosphate [cytosol] | several | - | - | -
(3,4-dihydroxyphenyl)acetate diffusion extracellular to periplasm | (3,4-dihydroxyphenyl)acetate [extracellular space] <=> (3,4-dihydroxyphenyl)acetate [periplasm] | several | - | - | -
(3,4-dihydroxyphenyl)acetate transport in via proton symport reversible, periplasmatic | (3,4-dihydroxyphenyl)acetate [periplasm] + H+ [periplasm] <=> (3,4-dihydroxyphenyl)acetate [cytosol] + H+ [cytosol] | several | - | - | -
L-dopa diffusion extracellular to periplasm | L-dopa [extracellular space] <=> L-dopa [periplasm] | several | - | - | -
L-Dopa/Dopamine antiport, periplasmatic | L-dopa [periplasm] + Dopamine [cytosol] <=> L-dopa [cytosol] + Dopamine [periplasm] | several | - | - | -
Dopamine diffusion extracellular to periplasm | Dopamine [extracellular space] <=> Dopamine [periplasm] | several | - | - | -
3-Hydroxyphenylacetate diffusion extracellular to periplasm | 3-Hydroxyphenylacetate [extracellular space] <=> 3-Hydroxyphenylacetate [periplasm] | several | - | - | -
3-Hydroxyphenylacetate transport in via proton symport reversible, periplasmatic | 3-Hydroxyphenylacetate [periplasm] + H+ [periplasm] <=> 3-Hydroxyphenylacetate [cytosol] + H+ [cytosol] | several | - | - | -
4-Aminobutanoate diffusion extracellular to periplasm | 4-Aminobutanoate [extracellular space] <=> 4-Aminobutanoate [periplasm] | several | - | - | -
Transport of 4-Aminobutyrate  via Proton Symport, Reversible, periplasmatic | 4-Aminobutanoate [periplasm] + H+ [periplasm] <=> 4-Aminobutanoate [cytosol] + H+ [cytosol] | several | - | - | -
(4-hydroxyphenyl)acetaldehyde diffusion extracellular to periplasm | (4-hydroxyphenyl)acetaldehyde [extracellular space] <=> (4-hydroxyphenyl)acetaldehyde [periplasm] | several | - | - | -
(4-hydroxyphenyl)acetaldehyde transport in via proton symport reversible, periplasmatic | (4-hydroxyphenyl)acetaldehyde [periplasm] + H+ [periplasm] <=> (4-hydroxyphenyl)acetaldehyde [cytosol] + H+ [cytosol] | several | - | - | -
5-aminosalicylic acid (Mesalamine) diffusion extracellular to periplasm | 5-Aminosalicylic Acid (Mesalamine) [extracellular space] <=> 5-Aminosalicylic Acid (Mesalamine) [periplasm] | several | - | - | -
5-aminosalicylic acid permease, periplasmatic | 5-Aminosalicylic Acid (Mesalamine) [periplasm] <=> 5-Aminosalicylic Acid (Mesalamine) [cytosol] | several | - | - | -
5-Fluorouracil diffusion extracellular to periplasm | 5-Fluorouracil [extracellular space] <=> 5-Fluorouracil [periplasm] | several | - | - | -
5-Fluorouracil transport via Faciliated Diffusion, periplasmatic | 5-Fluorouracil [periplasm] <=> 5-Fluorouracil [cytosol] | several | - | - | -
7-Aminoclonazepam diffusion extracellular to periplasm | 7-Aminoclonazepam [extracellular space] <=> 7-Aminoclonazepam [periplasm] | several | - | - | -
N-Acetyl-5-Aminosalicylic Acid permease, periplasmatic | N-Acetyl-5-Aminosalicylic Acid [cytosol] <=> N-Acetyl-5-Aminosalicylic Acid [periplasm] | several | - | - | -
N-Acetyl-5-Aminosalicylic Acid diffusion extracellular to periplasm | N-Acetyl-5-Aminosalicylic Acid [extracellular space] <=> N-Acetyl-5-Aminosalicylic Acid [periplasm] | several | - | - | -
acetaldehyde diffusion extracellular to periplasm | Acetaldehyde [extracellular space] <=> Acetaldehyde [periplasm] | several | - | - | -
Acetaldehyde Reversible Transport, periplasmatic | Acetaldehyde [periplasm] <=> Acetaldehyde [cytosol] | several | - | - | -
N-acetyl-D-glucosamine diffusion extracellular to periplasm | N-acetyl-D-glucosamine [extracellular space] <=> N-acetyl-D-glucosamine [periplasm] | several | - | - | -
N-acetylglucosamine transport via proton symport irreversible, periplasmatic | N-acetyl-D-glucosamine [periplasm] + H+ [periplasm] => N-acetyl-D-glucosamine [cytosol] + H+ [cytosol] | several | - | - | -
N-Acetyl-D-glucosamine transport via PEP:Pyr PTS, periplasmatic | N-acetyl-D-glucosamine [periplasm] + Phosphoenolpyruvate [cytosol] => N-acetyl-D-glucosamine 6-phosphate(2-) [cytosol] + Pyruvate [cytosol] | several | - | - | -
Transport of Pyruvate Reversible via Proton Symport, periplasmatic | H+ [periplasm] + Pyruvate [periplasm] <=> H+ [cytosol] + Pyruvate [cytosol] | several | - | - | -
N-Acetylisoniazid permease, periplasmatic | N-Acetylisoniazid [cytosol] <=> N-Acetylisoniazid [periplasm] | several | - | - | -
N-Acetylisoniazid diffusion extracellular to periplasm | N-Acetylisoniazid [extracellular space] <=> N-Acetylisoniazid [periplasm] | several | - | - | -
N-acetylneuraminate diffusion extracellular to periplasm | N-acetylneuraminate [extracellular space] <=> N-acetylneuraminate [periplasm] | several | - | - | -
N-acetylneuraminic acid uptake via ABC transporter, periplasmatic | N-acetylneuraminate [periplasm] + ATP [cytosol] + H2O [cytosol] => N-acetylneuraminate [cytosol] + ADP [cytosol] + H+ [cytosol] + phosphate [cytosol] | several | - | - | -
acetate diffusion extracellular to periplasm | Acetate [extracellular space] <=> Acetate [periplasm] | several | - | - | -
acetate transporter, periplasmatic | Acetate [periplasm] <=> Acetate [cytosol] | several | - | - | -
Adenine diffusion extracellular to periplasm | Adenine [extracellular space] <=> Adenine [periplasm] | several | - | - | -
Adenosylcobalamin diffusion extracellular to periplasm | Adenosylcobalamin [extracellular space] <=> Adenosylcobalamin [periplasm] | several | - | - | -
Adenosylcobalamin transport via ABC system, periplasmatic | Adenosylcobalamin [periplasm] + ATP [cytosol] + H2O [cytosol] => Adenosylcobalamin [cytosol] + ADP [cytosol] + H+ [cytosol] + phosphate [cytosol] | several | - | - | -
Release of B12 by SIMPle Diffusion, periplasmatic | Adenosylcobalamin [cytosol] => Adenosylcobalamin [periplasm] | several | - | - | -
2-Oxoglutarate diffusion extracellular to periplasm | 2-Oxoglutarate [extracellular space] <=> 2-Oxoglutarate [periplasm] | several | - | - | -
2-oxoglutarate reversible transport via symport, periplasmatic | 2-Oxoglutarate [periplasm] + H+ [periplasm] <=> 2-Oxoglutarate [cytosol] + H+ [cytosol] | several | - | - | -
L-alanyl-L-aspartate diffusion extracellular to periplasm | L-alanyl-L-aspartate [extracellular space] <=> L-alanyl-L-aspartate [periplasm] | several | - | - | -
L-alanyl-L-aspartate transport via ABC system, periplasmatic | L-alanyl-L-aspartate [periplasm] + ATP [cytosol] + H2O [cytosol] => ADP [cytosol] + L-alanyl-L-aspartate [cytosol] + H+ [cytosol] + phosphate [cytosol] | several | - | - | -
L-alanyl-L-glutamine diffusion extracellular to periplasm | L-alanyl-L-glutamine [extracellular space] <=> L-alanyl-L-glutamine [periplasm] | several | - | - | -
L-alanyl-L-glutamine transport via ABC system, periplasmatic | L-alanyl-L-glutamine [periplasm] + ATP [cytosol] + H2O [cytosol] => ADP [cytosol] + L-alanyl-L-glutamine [cytosol] + H+ [cytosol] + phosphate [cytosol] | several | - | - | -
L-alanyl-L-glutamate diffusion extracellular to periplasm | L-alanyl-L-glutamate [extracellular space] <=> L-alanyl-L-glutamate [periplasm] | several | - | - | -
L-alanyl-L-glutamate transport via ABC system, periplasmatic | L-alanyl-L-glutamate [periplasm] + ATP [cytosol] + H2O [cytosol] => ADP [cytosol] + L-alanyl-L-glutamate [cytosol] + H+ [cytosol] + phosphate [cytosol] | several | - | - | -
L-alanylglycine diffusion extracellular to periplasm | L-alanylglycine [extracellular space] <=> L-alanylglycine [periplasm] | several | - | - | -
L-alanylglycine transport via ABC system, periplasmatic | L-alanylglycine [periplasm] + ATP [cytosol] + H2O [cytosol] => ADP [cytosol] + L-alanylglycine [cytosol] + H+ [cytosol] + phosphate [cytosol] | several | - | - | -
L-alanyl-L-histidine diffusion extracellular to periplasm | L-alanyl-L-histidine [extracellular space] <=> L-alanyl-L-histidine [periplasm] | several | - | - | -
L-alanyl-L-histidine transport via ABC system, periplasmatic | L-alanyl-L-histidine [periplasm] + ATP [cytosol] + H2O [cytosol] => ADP [cytosol] + L-alanyl-L-histidine [cytosol] + H+ [cytosol] + phosphate [cytosol] | several | - | - | -
L-alanyl-L-leucine diffusion extracellular to periplasm | L-alanyl-L-leucine [extracellular space] <=> L-alanyl-L-leucine [periplasm] | several | - | - | -
L-alanyl-L-leucine transport via ABC system, periplasmatic | L-alanyl-L-leucine [periplasm] + ATP [cytosol] + H2O [cytosol] => ADP [cytosol] + L-alanyl-L-leucine [cytosol] + H+ [cytosol] + phosphate [cytosol] | several | - | - | -
L-alanyl-L-threonine diffusion extracellular to periplasm | L-alanyl-L-threonine [extracellular space] <=> L-alanyl-L-threonine [periplasm] | several | - | - | -
L-alanyl-L-threonine transport via ABC system, periplasmatic | L-alanyl-L-threonine [periplasm] + ATP [cytosol] + H2O [cytosol] => ADP [cytosol] + L-alanyl-L-threonine [cytosol] + H+ [cytosol] + phosphate [cytosol] | several | - | - | -
D-alanine diffusion extracellular to periplasm | D-alanine [extracellular space] <=> D-alanine [periplasm] | several | - | - | -
D-Alanine Transport via Proton Symport, periplasmatic | D-alanine [periplasm] + H+ [periplasm] <=> D-alanine [cytosol] + H+ [cytosol] | several | - | - | -
L-alanine diffusion extracellular to periplasm | L-alanine [extracellular space] <=> L-alanine [periplasm] | several | - | - | -
Transport of Alanine via Pat4, periplasmatic | L-alanine [periplasm] <=> L-alanine [cytosol] | several | - | - | -
L-alanine transport in via proton symport, periplasmatic | L-alanine [periplasm] + H+ [periplasm] => L-alanine [cytosol] + H+ [cytosol] | several | - | - | -
Allantoin diffusion extracellular to periplasm | Allantoin [extracellular space] <=> Allantoin [periplasm] | several | - | - | -
Allatoin transport in via proton symport, periplasmatic | Allantoin [periplasm] + H+ [periplasm] <=> Allantoin [cytosol] + H+ [cytosol] | several | - | - | -
7-Amino Nitrozepam diffusion extracellular to periplasm | 7-Amino Nitrozepam [extracellular space] <=> 7-Amino Nitrozepam [periplasm] | several | - | - | -
Arabinotriose diffusion extracellular to periplasm | Arabinotriose [extracellular space] <=> Arabinotriose [periplasm] | several | - | - | -
D-Arabinose diffusion extracellular to periplasm | D-Arabinose [extracellular space] <=> D-Arabinose [periplasm] | several | - | - | -
D-Arabinose transport via proton symport, periplasmatic | D-Arabinose [periplasm] + H+ [periplasm] <=> D-Arabinose [cytosol] + H+ [cytosol] | several | - | - | -
L-arabinose diffusion extracellular to periplasm | L-arabinose [extracellular space] <=> L-arabinose [periplasm] | several | - | - | -
L-arabinose transport via ABC system, periplasmatic | L-arabinose [periplasm] + ATP [cytosol] + H2O [cytosol] => ADP [cytosol] + L-arabinose [cytosol] + H+ [cytosol] + phosphate [cytosol] | several | 3.6.3.17 | - | -
Arbutin diffusion extracellular to periplasm | Arbutin [extracellular space] <=> Arbutin [periplasm] | several | - | - | -
arbutin transport via PEP:Pyr PTS, periplasmatic | Arbutin [periplasm] + Phosphoenolpyruvate [cytosol] => Arbutin 6-phosphate [cytosol] + Pyruvate [cytosol] | several | - | - | -
L-arginine diffusion extracellular to periplasm | L-arginine [extracellular space] <=> L-arginine [periplasm] | several | - | - | -
Y+Lat2 Utilized Transport, periplasmatic | L-arginine [periplasm] + Ornithine [cytosol] <=> L-arginine [cytosol] + Ornithine [periplasm] | several | - | - | -
ornithine transport via ABC system, periplasmatic | ATP [cytosol] + H2O [cytosol] + Ornithine [periplasm] => ADP [cytosol] + H+ [cytosol] + Ornithine [cytosol] + phosphate [cytosol] | several | 3.6.3.21 | - | -
orntithine reversible transport in via proton symport, periplasmatic | H+ [periplasm] + Ornithine [periplasm] <=> H+ [cytosol] + Ornithine [cytosol] | several | - | - | -
putrescine/ornithine antiporter, periplasmatic | Ornithine [cytosol] + Putrescine [periplasm] <=> Ornithine [periplasm] + Putrescine [cytosol] | several | - | - | -
Ornithine diffusion extracellular to periplasm | Ornithine [extracellular space] <=> Ornithine [periplasm] | several | - | - | -
L-aspartate diffusion extracellular to periplasm | L-aspartate [extracellular space] <=> L-aspartate [periplasm] | several | - | - | -
L-aspartate transport via ABC system, periplasmatic | L-aspartate [periplasm] + ATP [cytosol] + H2O [cytosol] => ADP [cytosol] + L-aspartate [cytosol] + H+ [cytosol] + phosphate [cytosol] | several | 3.6.3.21 | - | -
Aspartate transport via proton symport (2 H) irreversible, periplasmatic | L-aspartate [periplasm] + 2 H+ [periplasm] => L-aspartate [cytosol] + 2 H+ [cytosol] | several | - | - | -
L-asparate transport via proton symport (3 H), periplasmatic | L-aspartate [periplasm] + 3 H+ [periplasm] => L-aspartate [cytosol] + 3 H+ [cytosol] | several | - | - | -
(R)-3-hydroxybutyrate diffusion extracellular to periplasm | (R)-3-hydroxybutyrate [extracellular space] <=> (R)-3-hydroxybutyrate [periplasm] | several | - | - | -
Transport of (R)-3-hydroxybutanoate [extraorganism-cytosol](passive), periplasmatic | (R)-3-hydroxybutyrate [periplasm] <=> (R)-3-hydroxybutyrate [cytosol] | several | - | - | -
Benzamide transport via proton symport, periplasm | Benzamide [periplasm] + H+ [periplasm] <=> Benzamide [cytosol] + H+ [cytosol] | several | - | - | -
beta-glucuronidase reaction product export Benzoate, periplasmatic | benzoate [cytosol] => benzoate [periplasm] | several | - | - | -
benzoate diffusion extracellular to periplasm | benzoate [extracellular space] <=> benzoate [periplasm] | several | - | - | -
chenodeoxycholate diffusion extracellular to periplasm | chenodeoxycholate [extracellular space] <=> chenodeoxycholate [periplasm] | several | - | - | -
calcium(2+) diffusion extracellular to periplasm | calcium(2+) [extracellular space] <=> calcium(2+) [periplasm] | several | 3.6.3.8 | - | -
Calcium transport via proton antiport, irreversible, periplasmatic | calcium(2+) [periplasm] + H+ [cytosol] => calcium(2+) [cytosol] + H+ [periplasm] | several | - | - | -
Cob(I)alamin diffusion extracellular to periplasm | Cob(I)alamin [extracellular space] <=> Cob(I)alamin [periplasm] | several | - | - | -
Cob(1)alamin transport via ABC system, periplasmatic | ATP [cytosol] + Cob(I)alamin [periplasm] + H2O [cytosol] => ADP [cytosol] + Cob(I)alamin [cytosol] + H+ [cytosol] + phosphate [cytosol] | several | 3.6.3.33 | - | -
Cobalamin secretion, periplasmatic | Cob(I)alamin [cytosol] => Cob(I)alamin [periplasm] | several | - | - | -
Cob(II)alamin diffusion extracellular to periplasm | Cob(II)alamin [extracellular space] <=> Cob(II)alamin [periplasm] | several | - | - | -
Cob(II)alamin transport via ABC system, periplasmatic | ATP [cytosol] + Cob(II)alamin [periplasm] + H2O [cytosol] => ADP [cytosol] + Cob(II)alamin [cytosol] + H+ [cytosol] + phosphate [cytosol] | several | - | - | -
cadmium transport out via ABC system, periplasmatic | ATP [cytosol] + Cadmium [cytosol] + H2O [cytosol] => ADP [cytosol] + Cadmium [periplasm] + H+ [cytosol] + phosphate [cytosol] | several | - | - | -
Cadmium diffusion extracellular to periplasm | Cadmium [extracellular space] <=> Cadmium [periplasm] | several | - | - | -
L-cysteinylglycine diffusion extracellular to periplasm | L-cysteinylglycine [extracellular space] <=> L-cysteinylglycine [periplasm] | several | - | - | -
L-cysteinylglycine transport via ABC system, periplasmatic | ATP [cytosol] + L-cysteinylglycine [periplasm] + H2O [cytosol] => ADP [cytosol] + L-cysteinylglycine [cytosol] + H+ [cytosol] + phosphate [cytosol] | several | - | - | -
Chloramphenicol diffusion extracellular to periplasm | Chloramphenicol [extracellular space] <=> Chloramphenicol [periplasm] | several | - | - | -
Cholate diffusion extracellular to periplasm | Cholate [extracellular space] <=> Cholate [periplasm] | several | - | - | -
Citrate diffusion extracellular to periplasm | Citrate [extracellular space] <=> Citrate [periplasm] | several | - | - | -
citrate transport in via proton symport, periplasmatic | Citrate [periplasm] + H+ [periplasm] => Citrate [cytosol] + H+ [cytosol] | several | - | - | -
Citrate transport via succinate antiport, periplasmatic | Citrate [periplasm] + Succinate [cytosol] <=> Citrate [cytosol] + Succinate [periplasm] | several | - | - | -
succinate transport via proton symport (2 H), periplasmatic | 2 H+ [periplasm] + Succinate [periplasm] => 2 H+ [cytosol] + Succinate [cytosol] | several | - | - | -
Succinate transport via diffusion, periplasmatic | Succinate [cytosol] <=> Succinate [periplasm] | several | - | - | -
Succintate transport via proton symport (3 H), periplasmatic | 3 H+ [periplasm] + Succinate [periplasm] => 3 H+ [cytosol] + Succinate [cytosol] | several | - | - | -
Succinate diffusion extracellular to periplasm | Succinate [extracellular space] <=> Succinate [periplasm] | several | - | - | -
Chloride diffusion extracellular to periplasm | Chloride [extracellular space] <=> Chloride [periplasm] | several | - | - | -
Major Facilitator(MFS) TCDB:2.A.1.14.6, periplasmatic | Chloride [periplasm] <=> Chloride [cytosol] | several | - | - | -
carbon dioxide diffusion extracellular to periplasm | CO2 [extracellular space] <=> CO2 [periplasm] | several | - | - | -
CO2 Transporter via Diffusion, periplasmatic | CO2 [periplasm] <=> CO2 [cytosol] | several | - | - | -
Co2+ diffusion extracellular to periplasm | Co2+ [extracellular space] <=> Co2+ [periplasm] | several | - | - | -
cobalt transport in/out via permease (no H+), periplasmatic | Co2+ [cytosol] <=> Co2+ [periplasm] | several | - | - | -
L-Carnitine diffusion extracellular to periplasm | L-Carnitine [extracellular space] <=> L-Carnitine [periplasm] | several | - | - | -
Carnitine/butyrobetaine antiporter, periplasmatic | L-Carnitine [periplasm] + gamma-butyrobetaine [cytosol] <=> L-Carnitine [cytosol] + gamma-butyrobetaine [periplasm] | several | - | - | -
gamma-butyrobetaine diffusion extracellular to periplasm | gamma-butyrobetaine [extracellular space] <=> gamma-butyrobetaine [periplasm] | several | - | - | -
cytosine diffusion extracellular to periplasm | cytosine [extracellular space] <=> cytosine [periplasm] | several | - | - | -
cytosine transport in via proton symport, periplasmatic | cytosine [periplasm] + H+ [periplasm] => cytosine [cytosol] + H+ [cytosol] | several | - | - | -
crotonobetaine diffusion extracellular to periplasm | crotonobetaine [extracellular space] <=> crotonobetaine [periplasm] | several | - | - | -
Crotonobetaine transport, periplasmatic | crotonobetaine [cytosol] => crotonobetaine [periplasm] | several | - | - | -
Cu2+ diffusion extracellular to periplasm | Cu2+ [extracellular space] <=> Cu2+ [periplasm] | several | - | - | -
Copper transport via ABC system, periplasmatic | ATP [cytosol] + Cu2+ [periplasm] + H2O [cytosol] => ADP [cytosol] + Cu2+ [cytosol] + H+ [cytosol] + phosphate [cytosol] | several | - | - | -
Copper export via ATPase, periplasmatic | ATP [cytosol] + Cu2+ [cytosol] + H2O [cytosol] => ADP [cytosol] + Cu2+ [periplasm] + H+ [cytosol] + phosphate [cytosol] | several | - | - | -
L-cysteine diffusion extracellular to periplasm | L-cysteine [extracellular space] <=> L-cysteine [periplasm] | several | - | - | -
L-cysteine reversible transport via proton symport, periplasmatic | L-cysteine [periplasm] + H+ [periplasm] <=> L-cysteine [cytosol] + H+ [cytosol] | several | - | - | -
Clonazepam diffusion extracellular to periplasm | Clonazepam [extracellular space] <=> Clonazepam [periplasm] | several | - | - | -
deoxycholic acid diffusion extracellular to periplasm | deoxycholic acid [extracellular space] <=> deoxycholic acid [periplasm] | several | - | - | -
Gemcitabine diffusion extracellular to periplasm | Gemcitabine [extracellular space] <=> Gemcitabine [periplasm] | several | - | - | -
Cytidine Deaminase (Gemcitabine), periplasmatic | Gemcitabine + H2O + H+ => 2,2-Difluorodeoxyuridine + Ammonium | periplasm | - | - | -
2,2-Difluorodeoxyuridine diffusion extracellular to periplasm | 2,2-Difluorodeoxyuridine [extracellular space] <=> 2,2-Difluorodeoxyuridine [periplasm] | several | - | - | -
glycochenodeoxycholate diffusion extracellular to periplasm | glycochenodeoxycholate [extracellular space] <=> glycochenodeoxycholate [periplasm] | several | - | - | -
Dimethyl sulfoxide diffusion extracellular to periplasm | Dimethyl sulfoxide [extracellular space] <=> Dimethyl sulfoxide [periplasm] | several | - | - | -
Dimethyl sulfide diffusion extracellular to periplasm | Dimethyl sulfide [extracellular space] <=> Dimethyl sulfide [periplasm] | several | - | - | -
2-deoxy-D-ribose diffusion extracellular to periplasm | 2-deoxy-D-ribose [extracellular space] <=> 2-deoxy-D-ribose [periplasm] | several | - | - | -
Deoxyribose transport via ABC system, periplasmatic | ATP [cytosol] + 2-deoxy-D-ribose [periplasm] + H2O [cytosol] => ADP [cytosol] + 2-deoxy-D-ribose [cytosol] + H+ [cytosol] + phosphate [cytosol] | several | - | - | -
etha[c] diffusion extracellular to periplasm | Ethanolamine [extracellular space] <=> Ethanolamine [periplasm] | several | - | - | -
Ethanolamine transport in via proton symport, periplasmatic | Ethanolamine [periplasm] + H+ [periplasm] => Ethanolamine [cytosol] + H+ [cytosol] | several | - | - | -
ethanol diffusion extracellular to periplasm | Ethanol [extracellular space] <=> Ethanol [periplasm] | several | - | - | -
ethanol reversible transport via proton symport, periplasmatic | Ethanol [periplasm] + H+ [periplasm] <=> Ethanol [cytosol] + H+ [cytosol] | several | - | - | -
5-Fluorocytosine diffusion extracellular to periplasm | 5-Fluorocytosine [extracellular space] <=> 5-Fluorocytosine [periplasm] | several | - | - | -
5-fluorocytosine transport via Faciliated Diffusion, periplasmatic | 5-Fluorocytosine [periplasm] <=> 5-Fluorocytosine [cytosol] | several | - | - | -
Fe2+ diffusion extracellular to periplasm | Fe2+ [extracellular space] <=> Fe2+ [periplasm] | several | - | - | -
iron (II) transport via ABC system, periplasmatic | ATP [cytosol] + Fe2+ [periplasm] + H2O [cytosol] => ADP [cytosol] + Fe2+ [cytosol] + H+ [cytosol] + phosphate [cytosol] | several | - | - | -
Fe3+ diffusion extracellular to periplasm | Fe3+ [extracellular space] <=> Fe3+ [periplasm] | several | - | - | -
iron (III) transport via ABC system, periplasmatic | ATP [cytosol] + Fe3+ [periplasm] + H2O [cytosol] => ADP [cytosol] + Fe3+ [cytosol] + H+ [cytosol] + phosphate [cytosol] | several | 3.6.3.30 | - | -
Ferrichrome diffusion extracellular to periplasm | Ferrichrome [extracellular space] <=> Ferrichrome [periplasm] | several | - | - | -
Ferrichrome transport via ABC module, periplasmatic | ATP [cytosol] + Ferrichrome [periplasm] + H2O [cytosol] => ADP [cytosol] + Ferrichrome [cytosol] + H+ [cytosol] + phosphate [cytosol] | several | 3.6.3.34 | - | -
Formate diffusion extracellular to periplasm | Formate [extracellular space] <=> Formate [periplasm] | several | - | - | -
formate transport in via proton symport, periplasmatic | Formate [periplasm] + H+ [periplasm] <=> Formate [cytosol] + H+ [cytosol] | several | - | - | -
D-Fructose diffusion extracellular to periplasm | D-Fructose [extracellular space] <=> D-Fructose [periplasm] | several | - | - | -
D-fructose transport via PEP:Pyr PTS, periplasmatic | D-Fructose [periplasm] + Phosphoenolpyruvate [cytosol] => D-Fructose 1-phosphate [cytosol] + Pyruvate [cytosol] | several | - | - | -
L-Fucose 1-phosphate diffusion extracellular to periplasm | L-Fucose 1-phosphate [extracellular space] <=> L-Fucose 1-phosphate [periplasm] | several | - | - | -
Fucose 1-phosphate transport via phosphate antiport, periplasmatic | L-Fucose 1-phosphate [periplasm] + 2 phosphate [cytosol] <=> L-Fucose 1-phosphate [cytosol] + 2 phosphate [periplasm] | several | - | - | -
L-fucose diffusion extracellular to periplasm | L-fucose [extracellular space] <=> L-fucose [periplasm] | several | - | - | -
L-fucose transport via proton symport (2 per proton), periplasmatic | 2 L-fucose [periplasm] + H+ [periplasm] <=> 2 L-fucose [cytosol] + H+ [cytosol] | several | - | - | -
Fumarate diffusion extracellular to periplasm | Fumarate [extracellular space] <=> Fumarate [periplasm] | several | - | - | -
Fumarate transport via proton symport (2 H), periplasmatic | Fumarate [periplasm] + 2 H+ [periplasm] => Fumarate [cytosol] + 2 H+ [cytosol] | several | - | - | -
fumarate reversible transport via symport, periplasmatic | Fumarate [periplasm] + H+ [periplasm] <=> Fumarate [cytosol] + H+ [cytosol] | several | - | - | -
D-Glucose 6-phosphate diffusion extracellular to periplasm | D-Glucose 6-phosphate [extracellular space] <=> D-Glucose 6-phosphate [periplasm] | several | - | - | -
Glucose-6-phosphate transport via phosphate antiport, periplasmatic | D-Glucose 6-phosphate [periplasm] + 2 phosphate [cytosol] => D-Glucose 6-phosphate [cytosol] + 2 phosphate [periplasm] | several | - | - | -
D-Galactonate diffusion extracellular to periplasm | D-Galactonate [extracellular space] <=> D-Galactonate [periplasm] | several | - | - | -
D-galactonate transport via proton symport, reversible, periplasmatic | D-Galactonate [periplasm] + H+ [periplasm] <=> D-Galactonate [cytosol] + H+ [cytosol] | several | - | - | -
D-Galactarate diffusion extracellular to periplasm | D-Galactarate [extracellular space] <=> D-Galactarate [periplasm] | several | - | - | -
galactarate transport in via proton symport, periplasmatic | D-Galactarate [periplasm] + H+ [periplasm] <=> D-Galactarate [cytosol] + H+ [cytosol] | several | - | - | -
galactitol diffusion extracellular to periplasm | galactitol [extracellular space] <=> galactitol [periplasm] | several | - | - | -
Galactitol transport via PEP:Pyr PTS, periplasmatic | galactitol [periplasm] + Phosphoenolpyruvate [cytosol] => Galactitol 1-phosphate [cytosol] + Pyruvate [cytosol] | several | - | - | -
galacturonate transport in via proton symport, periplasmatic | D-Galacturonate [cytosol] + H+ [cytosol] <=> D-Galacturonate [periplasm] + H+ [periplasm] | several | - | - | -
D-Galacturonate diffusion extracellular to periplasm | D-Galacturonate [extracellular space] <=> D-Galacturonate [periplasm] | several | - | - | -
D-Galactose diffusion extracellular to periplasm | D-Galactose [extracellular space] <=> D-Galactose [periplasm] | several | - | - | -
D-galactose transport via ABC system, periplasmatic | ATP [cytosol] + D-Galactose [periplasm] + H2O [cytosol] => ADP [cytosol] + D-Galactose [cytosol] + H+ [cytosol] + phosphate [cytosol] | several | 3.6.3.17 | - | -
D-Galactose Transport via Proton Symport, periplasmatic | D-Galactose [periplasm] + 2 H+ [periplasm] <=> D-Galactose [cytosol] + 2 H+ [cytosol] | several | - | - | -
D-Glucosamine diffusion extracellular to periplasm | D-Glucosamine [extracellular space] <=> D-Glucosamine [periplasm] | several | - | - | -
D-glucosamine transport via PEP:Pyr PTS, periplasmatic | D-Glucosamine [periplasm] + Phosphoenolpyruvate [cytosol] => D-Glucosamine 6-phosphate [cytosol] + Pyruvate [cytosol] | several | - | - | -
glucosamine transport (proton symport), periplasmatic | D-Glucosamine [periplasm] + H+ [periplasm] <=> D-Glucosamine [cytosol] + H+ [cytosol] | several | - | - | -
gamma-butyrobetaine transport, periplasmatic | gamma-butyrobetaine [cytosol] => gamma-butyrobetaine [periplasm] | several | - | - | -
glycolaldehyde diffusion extracellular to periplasm | glycolaldehyde [extracellular space] <=> glycolaldehyde [periplasm] | several | - | - | -
Glycoaldehydye reversible transport, periplasmatic | glycolaldehyde [periplasm] <=> glycolaldehyde [cytosol] | several | - | - | -
Glycocholate diffusion extracellular to periplasm | glycocholate [extracellular space] <=> glycocholate [periplasm] | several | - | - | -
D-gluconate diffusion extracellular to periplasm | D-gluconate [extracellular space] <=> D-gluconate [periplasm] | several | - | - | -
D-gluconate transport via proton symport, reversible, periplasmatic | D-gluconate [periplasm] + H+ [periplasm] <=> D-gluconate [cytosol] + H+ [cytosol] | several | - | - | -
D-glucarate(2-) diffusion extracellular to periplasm | D-glucarate(2-) [extracellular space] <=> D-glucarate(2-) [periplasm] | several | - | - | -
glucarate transport in via proton symport, periplasmatic | D-glucarate(2-) [periplasm] + H+ [periplasm] <=> D-glucarate(2-) [cytosol] + H+ [cytosol] | several | - | - | -
D-glucuronate diffusion extracellular to periplasm | D-glucuronate [extracellular space] <=> D-glucuronate [periplasm] | several | - | - | -
glucuronate transport in via proton symport, periplasmatic | D-glucuronate [periplasm] + H+ [periplasm] <=> D-glucuronate [cytosol] + H+ [cytosol] | several | - | - | -
D-glucose diffusion extracellular to periplasm | D-glucose [extracellular space] <=> D-glucose [periplasm] | several | - | - | -
D-glucose transport via ABC system, periplasmatic | ATP [cytosol] + D-glucose [periplasm] + H2O [cytosol] => ADP [cytosol] + D-glucose [cytosol] + H+ [cytosol] + phosphate [cytosol] | several | 3.6.3.17 | - | -
D-glucose transport via PEP:Pyr PTS, periplasmatic | D-glucose [periplasm] + Phosphoenolpyruvate [cytosol] => D-Glucose 6-phosphate [cytosol] + Pyruvate [cytosol] | several | - | - | -
D-glucose transport in via proton symport, periplasmatic | D-glucose [periplasm] + H+ [periplasm] => D-glucose [cytosol] + H+ [cytosol] | several | - | - | -
L-glutamine diffusion extracellular to periplasm | L-glutamine [extracellular space] <=> L-glutamine [periplasm] | several | - | - | -
L-glutamine transport via ABC system, periplasmatic | ATP [cytosol] + L-glutamine [periplasm] + H2O [cytosol] => ADP [cytosol] + L-glutamine [cytosol] + H+ [cytosol] + phosphate [cytosol] | several | 3.6.3.21 | - | -
L-glutamate diffusion extracellular to periplasm | L-glutamate [extracellular space] <=> L-glutamate [periplasm] | several | - | - | -
L-glutamate transport via ABC system, periplasmatic | ATP [cytosol] + L-glutamate [periplasm] + H2O [cytosol] => ADP [cytosol] + L-glutamate [cytosol] + H+ [cytosol] + phosphate [cytosol] | several | 3.6.3.21 | - | -
L-glutamate transport via proton symport, reversible, periplasmatic | L-glutamate [periplasm] + H+ [periplasm] <=> L-glutamate [cytosol] + H+ [cytosol] | several | - | - | -
Major Facilitator (Mfs) Tcdb:2.A.18.6.3, periplasmatic | L-glutamate [periplasm] + Sodium [periplasm] => L-glutamate [cytosol] + Sodium [cytosol] | several | - | - | -
Glycyl-L-asparagine diffusion extracellular to periplasm | Glycyl-L-asparagine [extracellular space] <=> Glycyl-L-asparagine [periplasm] | several | - | - | -
Glycyl-L-asparagine transport via ABC system, periplasmatic | ATP [cytosol] + Glycyl-L-asparagine [periplasm] + H2O [cytosol] => ADP [cytosol] + Glycyl-L-asparagine [cytosol] + H+ [cytosol] + phosphate [cytosol] | several | - | - | -
Glycyl-L-aspartate diffusion extracellular to periplasm | Glycyl-L-aspartate [extracellular space] <=> Glycyl-L-aspartate [periplasm] | several | - | - | -
Glycyl-L-aspartate transport via ABC system, periplasmatic | ATP [cytosol] + Glycyl-L-aspartate [periplasm] + H2O [cytosol] => ADP [cytosol] + Glycyl-L-aspartate [cytosol] + H+ [cytosol] + phosphate [cytosol] | several | - | - | -
glycine betaine diffusion extracellular to periplasm | glycine betaine [extracellular space] <=> glycine betaine [periplasm] | several | - | - | -
Glycine betaine transport via ABC system, periplasmatic | ATP [cytosol] + glycine betaine [periplasm] + H2O [cytosol] => ADP [cytosol] + glycine betaine [cytosol] + H+ [cytosol] + phosphate [cytosol] | several | - | - | -
Glycerol 3-phosphate diffusion extracellular to periplasm | Glycerol 3-phosphate [extracellular space] <=> Glycerol 3-phosphate [periplasm] | several | - | - | -

Subsystem: Transport, periplasmatic